Pathway: Metabolic pathways - Chryseolinea soli (part 5 of 8)
KEGG pathway chk01100
Organism: Chryseolinea soli (Prokaryotes > Bacteria > Bacteroidota > Chryseolinea)
Genes are placed on KEGG's reference pathway by orthology. The organism may not use every step.

Isoleucine biosynthesis, pyruvate => 2-oxobutanoate (module M00535, partly present):
Step 1: Pyruvate <=> (R)-2-Methylmalate. Reaction R07399. No gene is listed for this step.
Step 2: (R)-2-Methylmalate <=> 2-Methylmaleate. (R)-2-Methylmalate <=> 2-Methylmaleate + H2O (R03896, EC 4.2.1.35). Catalysed by 3-isopropylmalate/(R)-2-methylmalate dehydratase large subunit: leuC; 3-isopropylmalate/(R)-2-methylmalate dehydratase small subunit: leuD.
Step 3: 2-Methylmaleate <=> D-erythro-3-Methylmalate. 2-Methylmaleate + H2O <=> D-erythro-3-Methylmalate (R03898, EC 4.2.1.35). Catalysed by 3-isopropylmalate/(R)-2-methylmalate dehydratase large subunit: leuC; 3-isopropylmalate/(R)-2-methylmalate dehydratase small subunit: leuD.
Step 4: D-erythro-3-Methylmalate <=> 2-Oxobutanoate. 2-Oxobutanoate + CO2 + NADH + H+ <=> D-erythro-3-Methylmalate + NAD+ (R00994, EC 1.1.1.85). Catalysed by 3-isopropylmalate dehydrogenase: leuB.

Cysteine biosynthesis, methionine => cysteine (module M00609, partly present):
Step 1: L-Methionine <=> S-Adenosyl-L-methionine. Reaction R00177 (D4L85_09065), as in step 1 of module M00035.
Step 2: S-Adenosyl-L-methionine <=> S-Adenosyl-L-homocysteine. Reaction R10404. No gene is listed for this step.
Step 3: S-Adenosyl-L-homocysteine <=> S-Ribosyl-L-homocysteine. S-Adenosyl-L-homocysteine + H2O <=> S-Ribosyl-L-homocysteine + Adenine (R00194, EC 3.2.2.9). Catalysed by adenosylhomocysteine nucleosidase: D4L85_05390.
Step 4: S-Ribosyl-L-homocysteine <=> L-Homocysteine. Reaction R01291. No gene is listed for this step.
Step 5: L-Homocysteine <=> L-Cystathionine. Reaction R10305. No gene is listed for this step.
Step 6: L-Cystathionine <=> L-Cysteine. L-Cystathionine + H2O <=> L-Cysteine + Ammonia + 2-Oxobutanoate (R01001, EC 4.4.1.1). Catalysed by cystathionine gamma-lyase: D4L85_14485; cystathionine gamma-lyase / homocysteine desulfhydrase: D4L85_07900.

Hydroxyproline degradation, trans-4-hydroxy-L-proline => 2-oxoglutarate (module M00948, partly present):
Step 1: Hydroxyproline <=> cis-4-Hydroxy-D-proline (R03296, EC 5.1.1.8). Catalysed by 4-hydroxyproline epimerase: D4L85_30360.
Step 2: cis-4-Hydroxy-D-proline <=> 1-Pyrroline-4-hydroxy-2-carboxylate. Reaction R11428. No gene is listed for this step.
Step 3: 1-Pyrroline-4-hydroxy-2-carboxylate <=> 2,5-Dioxopentanoate. 1-Pyrroline-4-hydroxy-2-carboxylate + H2O <=> 2,5-Dioxopentanoate + Ammonia (R02280, EC 3.5.4.22). Catalysed by 1-pyrroline-4-hydroxy-2-carboxylate deaminase: D4L85_30370.
Step 4: 2,5-Dioxopentanoate <=> 2-Oxoglutarate. 2,5-Dioxopentanoate + NADP+ + H2O <=> 2-Oxoglutarate + NADPH + H+ (R00264, EC 1.2.1.26, 1.2.1.3). Catalysed by aldehyde dehydrogenase (NAD+): D4L85_07705, D4L85_31480; 2,5-dioxopentanoate dehydrogenase: D4L85_05705, D4L85_30365.

Guanine ribonucleotide degradation, GMP => Urate (module M00959, partly present):
Step 1: GMP <=> Guanosine. GMP + H2O <=> Guanosine + Orthophosphate (R01227, EC 3.1.3.5). Catalysed by 5'-nucleotidase: D4L85_32425; 5'/3'-nucleotidase: surE.
Step 2: Guanosine <=> Guanine. Guanosine + Orthophosphate <=> Guanine + alpha-D-Ribose 1-phosphate (R02147, EC 2.4.2.1). Catalysed by purine-nucleoside/S-methyl-5'-thioadenosine phosphorylase / adenosine deaminase: pgeF.
Step 3: Guanine <=> Xanthine. Guanine + H2O <=> Xanthine + Ammonia (R01676, EC 3.5.4.3). Catalysed by guanine deaminase: D4L85_20790.
Step 4: Xanthine <=> Urate. Reaction R02103 or R02107. No gene is listed for this step.

Thiamine biosynthesis, archaea, AIR (+ NAD+) => TMP/TPP (module M00896, partly present):
Step 1: Glycine + NAD+ <=> ADP-5-ethyl-4-methylthiazole-2-carboxylate. Reaction R12026. No gene is listed for this step.
Step 2: ADP-5-ethyl-4-methylthiazole-2-carboxylate <=> 2-(2-Carboxy-4-methylthiazol-5-yl)ethyl phosphate. Reaction R10711. No gene is listed for this step.
Step 3: New starting compound: Aminoimidazole ribotide <=> 4-Amino-2-methyl-5-(phosphooxymethyl)pyrimidine. Reaction R03472. No gene is listed for this step.
Step 4: 4-Amino-2-methyl-5-(phosphooxymethyl)pyrimidine <=> 4-Amino-5-hydroxymethyl-2-methylpyrimidine diphosphate. Reaction R04509 (thiD), as in step 3 of module M00899.
Step 5: 4-Amino-5-hydroxymethyl-2-methylpyrimidine diphosphate + 2-(2-Carboxy-4-methylthiazol-5-yl)ethyl phosphate <=> Thiamin monophosphate. 4-Amino-5-hydroxymethyl-2-methylpyrimidine diphosphate + 2-(2-Carboxy-4-methylthiazol-5-yl)ethyl phosphate <=> Thiamin monophosphate + Diphosphate + CO2 (R10712, EC 2.5.1.3). Catalysed by thiamine-phosphate pyrophosphorylase: thiE.
Step 6: Thiamin monophosphate <=> Thiamin diphosphate. ATP + Thiamin monophosphate <=> ADP + Thiamin diphosphate (R00617, EC 2.7.4.16). Catalysed by thiamine-monophosphate kinase: thiL (D4L85_03855).

Serine biosynthesis, glycerate-3P => serine (module M00020, partly present):
Step 1: 3-Phospho-D-glycerate <=> 3-Phosphonooxypyruvate. 3-Phospho-D-glycerate + NAD+ <=> 3-Phosphonooxypyruvate + NADH + H+ (R01513, EC 1.1.1.95). Catalysed by D-3-phosphoglycerate dehydrogenase / 2-oxoglutarate reductase: D4L85_17855, D4L85_26565.
Step 2: 3-Phosphonooxypyruvate <=> O-Phospho-L-serine. O-Phospho-L-serine + 2-Oxoglutarate <=> 3-Phosphonooxypyruvate + L-Glutamate (R04173, EC 2.6.1.52). Catalysed by phosphoserine aminotransferase: D4L85_26570.
Step 3: O-Phospho-L-serine <=> L-Serine. Reaction R00582. No gene is listed for this step.

Polyamine biosynthesis, arginine => agmatine => putrescine => spermidine (module M00133, partly present):
Step 1: L-Arginine <=> Agmatine. L-Arginine <=> Agmatine + CO2 (R00566, EC 4.1.1.19). Catalysed by arginine decarboxylase: D4L85_32280.
Step 2: Agmatine <=> Putrescine. Agmatine + H2O <=> Putrescine + Urea (R01157, EC 3.5.3.11). Catalysed by agmatinase: D4L85_21975.
Step 3: New starting compound: S-Adenosyl-L-methionine <=> S-Adenosylmethioninamine. Reaction R00178. No gene is listed for this step.
Step 4: S-Adenosylmethioninamine + Putrescine <=> Spermidine. Reaction R01920. No gene is listed for this step.

GABA biosynthesis, eukaryotes, putrescine => GABA (module M00135, partly present):
Step 1: Putrescine <=> N-Acetylputrescine. Reaction R01156. No gene is listed for this step.
Step 2: N-Acetylputrescine <=> N4-Acetylaminobutanal. N-Acetylputrescine + H2O + Oxygen <=> N4-Acetylaminobutanal + Ammonia + Hydrogen peroxide (R04025, EC 1.4.3.4). Catalysed by monoamine oxidase: D4L85_20900, D4L85_33605.
Step 3: N4-Acetylaminobutanal <=> 4-Acetamidobutanoate. N4-Acetylaminobutanal + NAD+ + H2O <=> 4-Acetamidobutanoate + NADH + H+ (R05050, EC 1.2.1.3). Catalysed by aldehyde dehydrogenase (NAD+): D4L85_07705, D4L85_31480.
Step 4: 4-Acetamidobutanoate <=> 4-Aminobutanoate. Reaction R01987. No gene is listed for this step.

Assimilatory nitrate reduction, nitrate => ammonia (module M00531, partly present):
Step 1: Nitrate <=> Nitrite. Nitrite + H2O + 2 Oxidized ferredoxin <=> Nitrate + 2 Reduced ferredoxin (R00791, EC 1.7.7.2). Catalysed by ferredoxin-nitrate reductase: D4L85_28955.
Step 2: Nitrite <=> Ammonia. Ammonia + 3 NAD+ + 2 H2O <=> Nitrite + 3 NADH + 3 H+ (R00787, EC 1.7.1.15). Catalysed by nitrite reductase (NADH) large subunit: D4L85_28985; nitrite reductase (NADH) small subunit: nirD (D4L85_28980).

Glycogen degradation, glycogen => glucose-6P (module M00855, partly present):
Step 1: Starch <=> D-Glucose 1-phosphate. Starch + Orthophosphate <=> Amylose + D-Glucose 1-phosphate (R02111, EC 2.4.1.1). Catalysed by glycogen phosphorylase: glgP (D4L85_06225).
Step 2: D-Glucose 1-phosphate <=> D-Glucose 6-phosphate (R08639, EC 5.4.2.2). Catalysed by phosphoglucomutase: D4L85_20560.

Zeaxanthin biosynthesis, lycopene => beta-carotene => zeaxanthin (module M01045, partly present):
Step 1: Lycopene <=> gamma-Carotene. Reaction R05341. No gene is listed for this step.
Step 2: gamma-Carotene <=> beta-Carotene. Reaction R03824. No gene is listed for this step.
Step 3: beta-Carotene => beta-Cryptoxanthin. beta-Carotene + 2 Reduced ferredoxin + H+ + Oxygen <=> beta-Cryptoxanthin + 2 Oxidized ferredoxin + H2O (R07558, EC 1.14.15.24). Catalysed by beta-carotene 3-hydroxylase: D4L85_20215.
Step 4: beta-Cryptoxanthin => Zeaxanthin. beta-Cryptoxanthin + 2 Reduced ferredoxin + H+ + Oxygen <=> Zeaxanthin + 2 Oxidized ferredoxin + H2O (R07559, EC 1.14.15.24). Catalysed by beta-carotene 3-hydroxylase: D4L85_20215.

Further reactions:
- Delta7-Avenasterol <=> 5-Dehydroavenasterol. Delta7-Avenasterol + 2 Ferrocytochrome b5 + Oxygen + 2 H+ <=> 5-Dehydroavenasterol + 2 Ferricytochrome b5 + 2 H2O (R07486, EC 1.14.19.20). Catalysed by Delta7-sterol 5-desaturase: D4L85_28820.
- Episterol <=> 5-Dehydroepisterol. Episterol + 2 Ferrocytochrome b5 + Oxygen + 2 H+ <=> 5-Dehydroepisterol + 2 Ferricytochrome b5 + 2 H2O (R07491, EC 1.14.19.20). Catalysed by Delta7-sterol 5-desaturase: D4L85_28820.
- 3-Oxopropanoate <=> 3-Hydroxypropanoate. 3-Hydroxypropanoate + NADP+ <=> 3-Oxopropanoate + NADPH + H+ (R09289, EC 1.1.1.-). Catalysed by 3-hydroxy acid dehydrogenase / malonic semialdehyde reductase: D4L85_14750.
- 3-Hydroxypropionyl-CoA <=> Propenoyl-CoA. 3-Hydroxypropionyl-CoA <=> Propenoyl-CoA + H2O (R03045, EC 4.2.1.17). Catalysed by enoyl-CoA hydratase: D4L85_02555.
- Lathosterol <=> 7-Dehydrocholesterol. Lathosterol + 2 Ferrocytochrome b5 + Oxygen + 2 H+ <=> 7-Dehydrocholesterol + 2 Ferricytochrome b5 + 2 H2O (R07215, EC 1.14.19.20). Catalysed by Delta7-sterol 5-desaturase: D4L85_28820.
- Catechol <=> 2-Hydroxymuconate semialdehyde. Catechol + Oxygen <=> 2-Hydroxymuconate semialdehyde (R00816, EC 1.13.11.2). Catalysed by catechol 2,3-dioxygenase: D4L85_30590.
- 2-Hydroxymuconate semialdehyde <=> 2-Hydroxymuconate. 2-Hydroxymuconate semialdehyde + NAD+ + H2O <=> 2-Hydroxymuconate + NADH + H+ (R02762, EC 1.2.1.85). Catalysed by aminomuconate-semialdehyde/2-hydroxymuconate-6-semialdehyde dehydrogenase: D4L85_06690.
- 2-Hydroxymuconate <=> gamma-Oxalocrotonate (R03966, EC 5.3.2.6). Catalysed by 4-oxalocrotonate tautomerase: D4L85_21345.
- 4-Hydroxy-2-oxopentanoate <=> Pyruvate + Acetaldehyde. Acetaldehyde + Pyruvate <=> 4-Hydroxy-2-oxopentanoate (R00750, EC 4.1.3.39). Catalysed by 4-hydroxy 2-oxovalerate aldolase: D4L85_22110.
- 4-Methylcatechol <=> 2-Hydroxy-5-methyl-cis,cis-muconic semialdehyde. 4-Methylcatechol + Oxygen <=> 2-Hydroxy-5-methyl-cis,cis-muconic semialdehyde (R05295, EC 1.13.11.2). Catalysed by catechol 2,3-dioxygenase: D4L85_30590.
- 2-Hydroxy-5-methyl-cis,cis-muconic semialdehyde <=> 2-Hydroxy-5-methyl-cis,cis-muconate. 2-Hydroxy-5-methyl-cis,cis-muconic semialdehyde + NAD+ + H2O <=> 2-Hydroxy-5-methyl-cis,cis-muconate + NADH + H+ (R05353, EC 1.2.1.85). Catalysed by aminomuconate-semialdehyde/2-hydroxymuconate-6-semialdehyde dehydrogenase: D4L85_06690.
- 2-Hydroxy-5-methyl-cis,cis-muconate <=> 2-Oxo-5-methyl-cis-muconate (R05389, EC 5.3.2.6). Catalysed by 4-oxalocrotonate tautomerase: D4L85_21345.
- 3-Oxo-OPC8-CoA <=> OPC6-CoA. OPC6-CoA + Acetyl-CoA <=> CoA + 3-Oxo-OPC8-CoA (R07891, EC 2.3.1.16). Catalysed by acetyl-CoA acyltransferase: D4L85_08620.
- 3-Oxo-OPC6-CoA <=> OPC4-CoA. OPC4-CoA + Acetyl-CoA <=> CoA + 3-Oxo-OPC6-CoA (R07895, EC 2.3.1.16). Catalysed by acetyl-CoA acyltransferase: D4L85_08620.
- 3-Oxo-OPC4-CoA <=> (+)-7-Isojasmonic acid CoA. (+)-7-Isojasmonic acid CoA + Acetyl-CoA <=> CoA + 3-Oxo-OPC4-CoA (R07899, EC 2.3.1.16). Catalysed by acetyl-CoA acyltransferase: D4L85_08620.
- (2S)-Ethylmalonyl-CoA <=> (2R)-Ethylmalonyl-CoA (R09979, EC 5.1.99.1). Catalysed by methylmalonyl-CoA/ethylmalonyl-CoA epimerase: mce.
- 2-Oxoglutarate <=> L-Glutamate. L-Glutamate + NADP+ + H2O <=> 2-Oxoglutarate + Ammonia + NADPH + H+ (R00248, EC 1.4.1.13, 1.4.1.3). Catalysed by glutamate dehydrogenase (NAD(P)+): D4L85_06775; glutamate synthase (NADPH) large chain: D4L85_09720; glutamate synthase (NADPH) small chain: D4L85_09715.
- D-Erythrose 4-phosphate + Glycerone phosphate <=> Sedoheptulose 1,7-bisphosphate. Sedoheptulose 1,7-bisphosphate <=> Glycerone phosphate + D-Erythrose 4-phosphate (R01829, EC 4.1.2.13). Catalysed by fructose-bisphosphate aldolase, class I: D4L85_06520.
- 5'-Methylthioadenosine <=> 5-Methylthio-D-ribose. 5'-Methylthioadenosine + H2O <=> Adenine + 5-Methylthio-D-ribose (R01401, EC 3.2.2.9). Catalysed by adenosylhomocysteine nucleosidase: D4L85_05390.
- 5'-Methylthioadenosine <=> S-Methyl-5-thio-D-ribose 1-phosphate. 5'-Methylthioadenosine + Orthophosphate <=> Adenine + S-Methyl-5-thio-D-ribose 1-phosphate (R01402, EC 2.4.2.28). Catalysed by purine-nucleoside/S-methyl-5'-thioadenosine phosphorylase / adenosine deaminase: pgeF.
- 5-Oxopentanoate <=> Glutarate. 5-Oxopentanoate + NAD+ + H2O <=> Glutarate + NADH + H+ (R02401, EC 1.2.1.20). Catalysed by succinate-semialdehyde dehydrogenase / glutarate-semialdehyde dehydrogenase: D4L85_01195.
- (S)-2-Hydroxyglutarate <=> 2-Oxoglutarate. (S)-2-Hydroxyglutarate + Quinone <=> 2-Oxoglutarate + Hydroquinone (R12217, EC 1.1.5.13). Catalysed by (S)-2-hydroxyglutarate dehydrogenase: D4L85_20935.
- Glutaryl-CoA <=> Crotonoyl-CoA. Glutaryl-CoA + Electron-transferring flavoprotein <=> Crotonoyl-CoA + Reduced electron-transferring flavoprotein + CO2 (R02488, EC 1.3.8.6). Catalysed by glutaryl-CoA dehydrogenase: D4L85_09230, D4L85_20585.
- L-2-Aminoadipate 6-semialdehyde <=> L-2-Aminoadipate (R13037). Catalysed by L-aminoadipate-semialdehyde dehydrogenase: D4L85_01985, D4L85_15635.
- Uridine <=> alpha-D-Ribose 1-phosphate. Uridine + Orthophosphate <=> Uracil + alpha-D-Ribose 1-phosphate (R01876, EC 2.4.2.3). Catalysed by uridine phosphorylase: D4L85_14955.
- 2-Methoxy-6-all-trans-polyprenyl-1,4-benzoquinol <=> 5-Methoxy-2-methyl-3-(all-trans-polyprenyl)benzene-1,4-diol. S-Adenosyl-L-methionine + 2-Methoxy-6-all-trans-polyprenyl-1,4-benzoquinol <=> S-Adenosyl-L-homocysteine + 5-Methoxy-2-methyl-3-(all-trans-polyprenyl)benzene-1,4-diol (R09737, EC 2.1.1.201). Catalysed by demethylmenaquinone methyltransferase / 2-methoxy-6-polyprenyl-1,4-benzoquinol methylase: ubiE.
- beta-D-Glucuronoside <=> D-Glucuronate. H2O + beta-D-Glucuronoside <=> D-Glucuronate + Alcohol (R01478, EC 3.2.1.31). Catalysed by beta-glucuronidase: D4L85_13770.
- D-Xylulose <=> D-Xylulose 5-phosphate. ATP + D-Xylulose <=> ADP + D-Xylulose 5-phosphate (R01639, EC 2.7.1.17). Catalysed by xylulokinase: D4L85_26060.
- Cob(II)yrinate a,c diamide <=> Adenosyl cobyrinate a,c diamide. 2 ATP + 2 Cob(II)yrinate a,c diamide + [Reduced NADPH---hemoprotein reductase] <=> 2 Triphosphate + 2 Adenosyl cobyrinate a,c diamide + [Oxidized NADPH---hemoprotein reductase] (R12184, EC 2.5.1.17). Catalysed by cob(I)alamin adenosyltransferase: D4L85_04475.
- (GlcA)2 (GlcNAc)1 (S)1 <=> (GlcA)1 (GlcNAc)1 (S)1. G13040 + H2O <=> G09660 + D-Glucuronate (R07818, EC 3.2.1.31). Catalysed by beta-glucuronidase: D4L85_13770.
- Coproporphyrin III <=> Fe-coproporphyrin III. Fe-coproporphyrin III + 2 H+ <=> Coproporphyrin III + Fe2+ (R11329, EC 4.99.1.9). Catalysed by protoporphyrin/coproporphyrin ferrochelatase: D4L85_10990.
- Glycine <=> Iminoglycine. Glycine + Oxygen <=> Iminoglycine + Hydrogen peroxide (R07463, EC 1.4.3.19). Catalysed by glycine oxidase: D4L85_12230.
- Oxaloacetate <=> L-Aspartate. L-Aspartate + 2-Oxoglutarate <=> Oxaloacetate + L-Glutamate (R00355, EC 2.6.1.1). Catalysed by aspartate aminotransferase: D4L85_10700.
- Coenzyme M 7-mercaptoheptanoylthreonine-phosphate heterodisulfide <=> Coenzyme B + Coenzyme M. Coenzyme M 7-mercaptoheptanoylthreonine-phosphate heterodisulfide + Dihydromethanophenazine <=> Coenzyme B + Coenzyme M + Methanophenazine (R04540, EC 1.8.98.1). Catalysed by heterodisulfide reductase subunit D: D4L85_08130.
- Anthraniloyl-CoA <=> 2-Methylquinolin-4-ol. Anthraniloyl-CoA + 2 Malonyl-CoA <=> 2-Methylquinolin-4-ol + 3 CO2 + 3 CoA (R12049, EC 2.3.1.-). Catalysed by acyl carrier protein: D4L85_14680, D4L85_19875, D4L85_19915, D4L85_31260, D4L85_32105, D4L85_32150.
- Indoleglycerol phosphate <=> Indole. Indoleglycerol phosphate <=> Indole + D-Glyceraldehyde 3-phosphate (R02340, EC 4.2.1.20). Catalysed by tryptophan synthase alpha chain: D4L85_25170; tryptophan synthase beta chain: trpB.
- Acetate <=> Acetyl-CoA. ATP + Acetate + CoA <=> AMP + Diphosphate + Acetyl-CoA (R00235, EC 6.2.1.1). Catalysed by acetyl-CoA synthetase: acs (D4L85_11530).
- L-Gulonate <=> L-Gulono-1,4-lactone. L-Gulono-1,4-lactone + H2O <=> L-Gulonate (R02933, EC 3.1.1.17). Catalysed by gluconolactonase: D4L85_16830, D4L85_24295, D4L85_30005.
- 5,10-Methylenetetrahydrofolate <=> 5-Methyltetrahydrofolate. 5-Methyltetrahydrofolate + NAD+ <=> 5,10-Methylenetetrahydrofolate + NADH + H+ (R07168, EC 1.5.1.54). Catalysed by methylenetetrahydrofolate reductase (NADH): metF (D4L85_20690).
- D-Galactonate <=> 2-Dehydro-3-deoxy-D-galactonate. D-Galactonate <=> 2-Dehydro-3-deoxy-D-galactonate + H2O (R03033, EC 4.2.1.6). Catalysed by galactonate dehydratase: D4L85_23385.
- D-Glyceraldehyde 3-phosphate <=> 3-Phospho-D-glycerate. D-Glyceraldehyde 3-phosphate + NADP+ + H2O <=> 3-Phospho-D-glycerate + NADPH + H+ (R01058, EC 1.2.1.9). Catalysed by glyceraldehyde-3-phosphate dehydrogenase (NADP+): D4L85_11660.
- Thiamin monophosphate <=> Thiamine. Thiamin monophosphate + H2O <=> Thiamine + Orthophosphate (R02135, EC 3.1.3.1, 3.1.3.100). Catalysed by alkaline phosphatase: D4L85_03450; ribosome biogenesis GTPase / thiamine phosphate phosphatase: rsgA (D4L85_02540), rsgA (D4L85_04390).
- L-Tryptophan <=> Tryptamine. L-Tryptophan <=> Tryptamine + CO2 (R00685, EC 4.1.1.105, 4.1.1.28). Catalysed by aromatic-L-amino-acid/L-tryptophan decarboxylase: D4L85_02700, D4L85_24115.
- UDP-N-acetyl-alpha-D-glucosamine <=> UDP-2-acetamido-2,6-dideoxy-beta-L-arabino-hexos-4-ulose. UDP-N-acetyl-alpha-D-glucosamine <=> UDP-2-acetamido-2,6-dideoxy-beta-L-arabino-hexos-4-ulose + H2O (R09697, EC 4.2.1.115). Catalysed by UDP-N-acetylglucosamine 4,6-dehydratase: pseB (D4L85_11165).
- 2-trans,6-trans-Farnesal <=> Farnesoic acid. 2-trans,6-trans-Farnesal + NAD+ + H2O <=> Farnesoic acid + NADH + H+ (R08146, EC 1.2.1.3). Catalysed by aldehyde dehydrogenase (NAD+): D4L85_07705, D4L85_31480.
- L-Threonine <=> 2-Oxobutanoate. L-Threonine <=> 2-Oxobutanoate + Ammonia (R00996, EC 4.3.1.19). Catalysed by threonine dehydratase: D4L85_09475, D4L85_13185, D4L85_17890.
- (Gal)1 (GlcNAc)2 (S)1 <=> (Gal)1 (GlcNAc)1 (S)1. G13074 + H2O <=> G01391 + N-Acetyl-D-glucosamine (R07809, EC 3.2.1.52). Catalysed by hexosaminidase: D4L85_13655, D4L85_22300, D4L85_23640, D4L85_30300.
- (Gal)1 (GlcNAc)2 (S)2 <=> (Gal)1 (GlcNAc)1 (S)1. G13073 + H2O <=> G01391 + N-Acetyl-D-glucosamine 6-sulfate (R07810, EC 3.2.1.52). Catalysed by hexosaminidase: D4L85_13655, D4L85_22300, D4L85_23640, D4L85_30300.
- 7,8-Dihydroneopterin 3'-triphosphate <=> 6-Pyruvoyltetrahydropterin. 7,8-Dihydroneopterin 3'-triphosphate <=> 6-Pyruvoyltetrahydropterin + Triphosphate (R04286, EC 4.2.3.12). Catalysed by 6-pyruvoyltetrahydropterin/6-carboxytetrahydropterin synthase: D4L85_03785, D4L85_21885.
- L-Serine <=> O-Acetyl-L-serine. L-Serine + Acetyl-CoA <=> O-Acetyl-L-serine + CoA (R00586, EC 2.3.1.30). Catalysed by serine O-acetyltransferase: D4L85_20880.
- L-Tyrosine <=> Tyramine. L-Tyrosine <=> Tyramine + CO2 (R00736, EC 4.1.1.28). Catalysed by aromatic-L-amino-acid/L-tryptophan decarboxylase: D4L85_02700, D4L85_24115.
- Ammonia <=> L-Glutamine. ATP + L-Glutamate + Ammonia <=> ADP + Orthophosphate + L-Glutamine (R00253, EC 6.3.1.2). Catalysed by glutamine synthetase: D4L85_02330, D4L85_28810.
- UDP-2,4-bis(acetamido)-2,4,6-trideoxy-beta-L-altropyranose <=> 2,4-Bis(acetamido)-2,4,6-trideoxy-beta-L-altropyranose. UDP-2,4-bis(acetamido)-2,4,6-trideoxy-beta-L-altropyranose + H2O <=> 2,4-Bis(acetamido)-2,4,6-trideoxy-beta-L-altropyranose + UDP (R09834, EC 3.6.1.57). Catalysed by UDP-2,4-diacetamido-2,4,6-trideoxy-beta-L-altropyranose hydrolase: D4L85_11195.
- L-Arginine <=> L-Ornithine + Urea. L-Arginine + H2O <=> L-Ornithine + Urea (R00551, EC 3.5.3.1). Catalysed by arginase: D4L85_32275, speB (D4L85_33610).
- Sedoheptulose 7-phosphate <=> D-glycero-beta-D-manno-Heptose 7-phosphate (R05645, EC 5.3.1.28). Catalysed by D-sedoheptulose 7-phosphate isomerase: D4L85_29205.
- Dihydroceramide <=> N-Acylsphingosine. Dihydroceramide + 2 Ferrocytochrome b5 + Oxygen + 2 H+ <=> N-Acylsphingosine + 2 Ferricytochrome b5 + 2 H2O (R06519, EC 1.14.19.17). Catalysed by sphingolipid 4-desaturase/C4-monooxygenase: D4L85_10360.
- L-Ribulose 5-phosphate <=> D-Xylulose 5-phosphate (R05850, EC 5.1.3.4). Catalysed by L-ribulose-5-phosphate 4-epimerase: D4L85_32545.
- 4'-Dephosphorylated 1-PEtN-KDO-lipid A <=> H. pylori KDO-lipid A. 4'-Dephosphorylated 1-PEtN-KDO-lipid A + H2O <=> H. pylori KDO-lipid A + (R)-3-(Tetradecanoyloxy)hexadecanoic acid (R12204, EC 3.1.1.-). Catalysed by lipid A 3-O-deacylase: D4L85_16645.
- UDP-glucose <=> Amylose. UDP-glucose + Amylose <=> UDP + Amylose (R00292, EC 2.4.1.11). Catalysed by glycogen synthase: D4L85_12555.
- L-Serine <=> Pyruvate. L-Serine <=> Pyruvate + Ammonia (R00220, EC 4.3.1.17, 4.3.1.19). Catalysed by L-serine dehydratase: sdaAA (D4L85_06330), sdaAB (D4L85_28145); threonine dehydratase: D4L85_09475, D4L85_13185, D4L85_17890.
- 3-Aminopropanal <=> beta-Alanine. 3-Aminopropanal + NAD+ + H2O <=> beta-Alanine + NADH + H+ (R00904, EC 1.2.1.3). Catalysed by aldehyde dehydrogenase (NAD+): D4L85_07705, D4L85_31480.
- 8-Amino-7-(carboxyamino)nonanoate <=> Dethiobiotin. 8-Amino-7-(carboxyamino)nonanoate + ATP <=> Dethiobiotin + ADP + Orthophosphate (R12934, EC 6.3.3.3). Catalysed by dethiobiotin synthetase: bioD.
- L-Glutamate + L-Cysteine <=> gamma-L-Glutamyl-L-cysteine. ATP + L-Glutamate + L-Cysteine <=> ADP + Orthophosphate + gamma-L-Glutamyl-L-cysteine (R00894, EC 6.3.2.2). Catalysed by glutamate---cysteine ligase / carboxylate-amine ligase: D4L85_02240.
- L-Histidine <=> Hercynine. L-Histidine + 3 S-Adenosyl-L-methionine + H+ <=> Hercynine + 3 S-Adenosyl-L-homocysteine (R01169, EC 2.1.1.44). Catalysed by L-histidine Nalpha-methyltransferase: egtD (D4L85_23840).
- Decaprenol phosphate + UDP-N-acetyl-D-glucosamine <=> GlcNAc-pyrophosphoryldecaprenol. UDP-N-acetyl-D-glucosamine + Decaprenol phosphate <=> UMP + GlcNAc-pyrophosphoryldecaprenol (R12075, EC 2.7.8.35). Catalysed by UDP-GlcNAc:undecaprenyl-phosphate/decaprenyl-phosphate GlcNAc-1-phosphate transferase: D4L85_11255.
- 1D-myo-Inositol 3-phosphate <=> myo-Inositol. 1D-myo-Inositol 3-phosphate + H2O <=> myo-Inositol + Orthophosphate (R01187, EC 3.1.3.25). Catalysed by myo-inositol-1(or 4)-monophosphatase: D4L85_11610.
- 5-Hydroxy-L-tryptophan <=> Serotonin. 5-Hydroxy-L-tryptophan <=> Serotonin + CO2 (R02701, EC 4.1.1.28). Catalysed by aromatic-L-amino-acid/L-tryptophan decarboxylase: D4L85_02700, D4L85_24115.
- 3,4-Dihydroxy-L-phenylalanine <=> Dopamine. 3,4-Dihydroxy-L-phenylalanine <=> Dopamine + CO2 (R02080, EC 4.1.1.28). Catalysed by aromatic-L-amino-acid/L-tryptophan decarboxylase: D4L85_02700, D4L85_24115.
- (S)-Malate <=> Pyruvate + CO2. (S)-Malate + NADP+ <=> Pyruvate + CO2 + NADPH + H+ (R00216, EC 1.1.1.40). Catalysed by malate dehydrogenase (oxaloacetate-decarboxylating)(NADP+): D4L85_11700.
- Catechol <=> cis,cis-Muconate. Catechol + Oxygen <=> cis,cis-Muconate (R00817, EC 1.13.11.1). Catalysed by catechol 1,2-dioxygenase: D4L85_24190.
- sn-Glycerol 3-phosphate <=> 1-Acyl-sn-glycerol 3-phosphate. sn-Glycerol 3-phosphate + Acyl-CoA <=> 1-Acyl-sn-glycerol 3-phosphate + CoA (R00851, EC 2.3.1.15). Catalysed by glycerol-3-phosphate O-acyltransferase: D4L85_29850.
- 1-Acyl-sn-glycerol 3-phosphate <=> Phosphatidate. Phosphatidate + CoA <=> 1-Acyl-sn-glycerol 3-phosphate + Acyl-CoA (R02241, EC 2.3.1.51). Catalysed by 1-acyl-sn-glycerol-3-phosphate acyltransferase: D4L85_04520, D4L85_12965.
- Sedoheptulose 7-phosphate <=> D-glycero-alpha-D-manno-Heptose 7-phosphate (R09769, EC 5.3.1.28). Catalysed by D-sedoheptulose 7-phosphate isomerase: D4L85_29205.
- UDP-N-acetyl-D-galactosamine <=> UDP-N-acetyl-D-galactosaminuronic acid. UDP-N-acetyl-D-galactosamine + 2 NAD+ + H2O <=> UDP-N-acetyl-D-galactosaminuronic acid + 2 NADH + 2 H+ (R06894, EC 1.1.1.-). Catalysed by UDP-N-acetyl-D-glucosamine/UDP-N-acetyl-D-galactosamine dehydrogenase: D4L85_11130.
- alpha-Carotene <=> Zeinoxanthin. alpha-Carotene + 2 Reduced ferredoxin + H+ + Oxygen <=> Zeinoxanthin + 2 Oxidized ferredoxin + H2O (R07530, EC 1.14.15.24). Catalysed by beta-carotene 3-hydroxylase: D4L85_20215.
- Canthaxanthin <=> Phoenicoxanthin. Canthaxanthin + 2 Reduced ferredoxin + H+ + Oxygen <=> Phoenicoxanthin + 2 Oxidized ferredoxin + H2O (R07568, EC 1.14.15.24). Catalysed by beta-carotene 3-hydroxylase: D4L85_20215.
- Phoenicoxanthin <=> Astaxanthin. Phoenicoxanthin + 2 Reduced ferredoxin + H+ + Oxygen <=> Astaxanthin + 2 Oxidized ferredoxin + H2O (R07572, EC 1.14.15.24). Catalysed by beta-carotene 3-hydroxylase: D4L85_20215.
- 1,6-Anhydro-N-acetyl-beta-muramate <=> N-Acetylmuramic acid 6-phosphate. ATP + 1,6-Anhydro-N-acetyl-beta-muramate + H2O <=> ADP + N-Acetylmuramic acid 6-phosphate (R12755, EC 2.7.1.170). Catalysed by anhydro-N-acetylmuramic acid kinase: D4L85_11590.
- dTDP-4-oxo-6-deoxy-D-glucose <=> dTDP-4-amino-4,6-dideoxy-D-galactose. dTDP-4-amino-4,6-dideoxy-D-galactose + 2-Oxoglutarate <=> dTDP-4-oxo-6-deoxy-D-glucose + L-Glutamate (R04438, EC 2.6.1.59). Catalysed by dTDP-4-amino-4,6-dideoxygalactose transaminase: D4L85_22085.
- Prephenate <=> 3-(4-Hydroxyphenyl)pyruvate. Prephenate + NAD+ <=> 3-(4-Hydroxyphenyl)pyruvate + CO2 + NADH + H+ (R01728, EC 1.3.1.12). Catalysed by prephenate dehydrogenase: D4L85_12725.
- 1-Acylglycerol <=> Glycerol. 1-Acylglycerol + H2O <=> Glycerol + Fatty acid (R01351, EC 3.1.1.23). Catalysed by acylglycerol lipase: D4L85_10115.
- alpha-D-Glucose 6-phosphate <=> D-Glucose 1-phosphate. D-Glucose 1-phosphate <=> alpha-D-Glucose 6-phosphate (R00959, EC 5.4.2.2). Catalysed by phosphoglucomutase: D4L85_20560.
- 12,18-Didecarboxysiroheme <=> Fe-coproporphyrin III (R12001). Catalysed by Fe-coproporphyrin III synthase: D4L85_11450.
- L-Arogenate <=> L-Phenylalanine. L-Arogenate <=> L-Phenylalanine + H2O + CO2 (R00691, EC 4.2.1.51). Catalysed by prephenate dehydratase: D4L85_12715.
- L-Glutamate 5-semialdehyde <=> L-Glutamate. L-Glutamate 5-semialdehyde + NADP+ + H2O <=> L-Glutamate + NADPH + H+ (R13148, EC 1.2.1.88). Catalysed by 1-pyrroline-5-carboxylate dehydrogenase: pruA (D4L85_02030).
- UDP-glucuronate <=> UDP-D-xylose. UDP-glucuronate <=> UDP-D-xylose + CO2 (R01384, EC 4.1.1.35). Catalysed by UDP-glucuronate decarboxylase: D4L85_12415.
- myo-Inositol <=> D-Glucuronate. myo-Inositol + Oxygen <=> D-Glucuronate + H2O (R01184, EC 1.13.99.1). Catalysed by inositol oxygenase: D4L85_06230.
- Hexadecanoic acid <=> Palmitoyl-CoA. ATP + Hexadecanoic acid + CoA <=> AMP + Palmitoyl-CoA + Diphosphate (R01280, EC 6.2.1.3). Catalysed by long-chain-fatty-acid---CoA ligase: D4L85_09345, D4L85_13740, D4L85_14395, D4L85_21955.
- Ubiquinone + NADH + H+ => Ubiquinol + NAD+. Ubiquinone + NADH + H+ + 4 H+ <=> Ubiquinol + NAD+ + 4 H+ (R11945, EC 7.1.1.2). Catalysed by NADH-quinone oxidoreductase subunit A: D4L85_17175, D4L85_21095, D4L85_22515; NADH-quinone oxidoreductase subunit B: D4L85_17180, D4L85_21100, D4L85_22520; NADH-quinone oxidoreductase subunit C: D4L85_17185, D4L85_21105; NADH-quinone oxidoreductase subunit D: D4L85_17190, D4L85_21110; NADH-quinone oxidoreductase subunit E: D4L85_21115, nuoE (D4L85_22530); NADH-quinone oxidoreductase subunit F: nuoF (D4L85_21120), nuoF (D4L85_22535); NADH-quinone oxidoreductase subunit G: D4L85_21125, nuoG (D4L85_22540); NADH-quinone oxidoreductase subunit H: D4L85_12870, nuoH (D4L85_21130), nuoH (D4L85_22545); NADH-quinone oxidoreductase subunit I: D4L85_21135, nuoI (D4L85_22550); NADH-quinone oxidoreductase subunit J: D4L85_21140, D4L85_22555; NADH-quinone oxidoreductase subunit K: nuoK (D4L85_12850), nuoK (D4L85_21145), nuoK (D4L85_22560); NADH-quinone oxidoreductase subunit L: D4L85_12845, D4L85_21150, D4L85_22565, D4L85_28510; NADH-quinone oxidoreductase subunit M: D4L85_12840, D4L85_21155, D4L85_22570; NADH-quinone oxidoreductase subunit N: D4L85_12835, D4L85_21160, D4L85_22575; NADH-quinone oxidoreductase subunit C/D: D4L85_22525.
- D-Ribose 5-phosphate <=> 5-Phospho-alpha-D-ribose 1-diphosphate. ATP + D-Ribose 5-phosphate <=> AMP + 5-Phospho-alpha-D-ribose 1-diphosphate (R01049, EC 2.7.6.1). Catalysed by ribose-phosphate pyrophosphokinase: prs (D4L85_23405), D4L85_29770.
- 2-Oxoadipate <=> Glutaryl-CoA. 2-Oxoadipate + CoA + NAD+ <=> Glutaryl-CoA + CO2 + NADH + H+ (R01933, EC 1.2.1.-). Catalysed by dihydrolipoyl dehydrogenase: lpdA, D4L85_29455; 2-oxoglutarate dehydrogenase E2 component (dihydrolipoamide succinyltransferase): odhB, D4L85_14470.
- Malonyl-[acyl-carrier protein] + Hexadecanoyl-[acp] <=> 3-Oxostearoyl-[acp]. Hexadecanoyl-[acp] + Malonyl-[acyl-carrier protein] <=> 3-Oxostearoyl-[acp] + Acyl-carrier protein + CO2 (R07762, EC 2.3.1.179, 2.3.1.41). Catalysed by 3-oxoacyl-[acyl-carrier-protein] synthase I: D4L85_32125, D4L85_32155; 3-oxoacyl-[acyl-carrier-protein] synthase II: D4L85_14675, fabF, D4L85_32100.
- 3-Oxostearoyl-[acp] <=> (3R)-3-Hydroxyoctadecanoyl-[acyl-carrier protein]. 3-Oxostearoyl-[acp] + NADPH + H+ <=> (3R)-3-Hydroxyoctadecanoyl-[acyl-carrier protein] + NADP+ (R07763, EC 1.1.1.100). Catalysed by 3-oxoacyl-[acyl-carrier protein] reductase: D4L85_00030, D4L85_00810, D4L85_04975, D4L85_06695, fabG, D4L85_13700, D4L85_13705, D4L85_21255, D4L85_27780, D4L85_30420.
- (3R)-3-Hydroxyoctadecanoyl-[acyl-carrier protein] <=> (2E)-Octadecenoyl-[acp]. (3R)-3-Hydroxyoctadecanoyl-[acyl-carrier protein] <=> (2E)-Octadecenoyl-[acp] + H2O (R07764, EC 2.3.1.-, 4.2.1.-). Catalysed by 3-hydroxyacyl-[acyl-carrier-protein] dehydratase: D4L85_08090, D4L85_32075.
- (2E)-Octadecenoyl-[acp] <=> Octadecanoyl-[acyl-carrier protein]. (2E)-Octadecenoyl-[acp] + NADH + H+ <=> Octadecanoyl-[acyl-carrier protein] + NAD+ (R07765, EC 1.3.1.9). Catalysed by enoyl-[acyl-carrier protein] reductase I: D4L85_12890; enoyl-[acyl-carrier protein] reductase II: D4L85_08650.
- Retinol <=> Retinal. Retinol + NAD+ <=> Retinal + NADH + H+ (R02124, EC 1.1.1.1). Catalysed by alcohol dehydrogenase, propanol-preferring: D4L85_24040.
